A KEGG organism pathway
Organism: Streptococcus oriscaviae (Prokaryotes > Bacteria > Bacilli > Streptococcus)
Projected from a reference pathway through KEGG orthologs, so not all of it need apply to this organism.

## Reaction sequence 1
1. Pyruvate => (S)-2-Acetolactate. (S)-2-Acetolactate + CO2 <=> 2 Pyruvate (R00226, EC 2.2.1.6). Catalysed by acetolactate synthase I/II/III large subunit: INT76_05475; acetolactate synthase I/III small subunit: ilvN (INT76_05470).
2. (S)-2-Acetolactate <=> 3-Hydroxy-3-methyl-2-oxobutanoic acid (R05071, EC 1.1.1.86). Catalysed by ketol-acid reductoisomerase: ilvC (INT76_05465).
3. 3-Hydroxy-3-methyl-2-oxobutanoic acid => (R)-2,3-Dihydroxy-3-methylbutanoate. (R)-2,3-Dihydroxy-3-methylbutanoate + NADP+ <=> 3-Hydroxy-3-methyl-2-oxobutanoic acid + NADPH + H+ (R04440, EC 1.1.1.86). Catalysed by ketol-acid reductoisomerase: ilvC.
Alternative to steps 2-3: (S)-2-Acetolactate => (R)-2,3-Dihydroxy-3-methylbutanoate. (R)-2,3-Dihydroxy-3-methylbutanoate + NADP+ <=> (S)-2-Acetolactate + NADPH + H+ (R04439, EC 1.1.1.86). Catalysed by ketol-acid reductoisomerase: ilvC.
4. (R)-2,3-Dihydroxy-3-methylbutanoate => 3-Methyl-2-oxobutanoic acid. (R)-2,3-Dihydroxy-3-methylbutanoate <=> 3-Methyl-2-oxobutanoic acid + H2O (R04441, EC 4.2.1.9). Catalysed by dihydroxy-acid dehydratase: ilvD (INT76_05500).
5. 3-Methyl-2-oxobutanoic acid <=> L-Valine. L-Valine + 2-Oxoglutarate <=> 3-Methyl-2-oxobutanoic acid + L-Glutamate (R01214, EC 2.6.1.42). Catalysed by branched-chain amino acid aminotransferase: INT76_01180.
6. New starting compound: 2-Oxobutanoate => (S)-2-Aceto-2-hydroxybutanoate. Pyruvate + 2-Oxobutanoate <=> (S)-2-Aceto-2-hydroxybutanoate + CO2 (R08648, EC 2.2.1.6). Catalysed by acetolactate synthase I/II/III large subunit: INT76_05475; acetolactate synthase I/III small subunit: ilvN.
7. (S)-2-Aceto-2-hydroxybutanoate <=> (R)-3-Hydroxy-3-methyl-2-oxopentanoate (R05069, EC 1.1.1.86). Catalysed by ketol-acid reductoisomerase: ilvC.
8. (R)-3-Hydroxy-3-methyl-2-oxopentanoate => (R)-2,3-Dihydroxy-3-methylpentanoate. (R)-2,3-Dihydroxy-3-methylpentanoate + NADP+ <=> (R)-3-Hydroxy-3-methyl-2-oxopentanoate + NADPH + H+ (R05068, EC 1.1.1.86). Catalysed by ketol-acid reductoisomerase: ilvC.
9. (R)-2,3-Dihydroxy-3-methylpentanoate => (S)-3-Methyl-2-oxopentanoic acid. (R)-2,3-Dihydroxy-3-methylpentanoate <=> (S)-3-Methyl-2-oxopentanoic acid + H2O (R05070, EC 4.2.1.9). Catalysed by dihydroxy-acid dehydratase: ilvD.
10. (S)-3-Methyl-2-oxopentanoic acid <=> L-Isoleucine. L-Isoleucine + 2-Oxoglutarate <=> (S)-3-Methyl-2-oxopentanoic acid + L-Glutamate (R02199, EC 2.6.1.42). Catalysed by branched-chain amino acid aminotransferase: INT76_01180.

## Reaction sequence 2
1. Oxaloacetate + Acetyl-CoA => Citrate. Citrate + CoA <=> Acetyl-CoA + H2O + Oxaloacetate (R00351, EC 2.3.3.5). Catalysed by 2-methylcitrate synthase: INT76_02700.
2. Citrate => Isocitrate. Citrate <=> cis-Aconitate + H2O (R01325, EC 4.2.1.3). Catalysed by aconitate hydratase A / 2-methylisocitrate dehydratase: acnA (INT76_02705). Then: Isocitrate <=> cis-Aconitate + H2O (R01900, EC 4.2.1.3). Catalysed by aconitate hydratase A / 2-methylisocitrate dehydratase: acnA. Alternatively: Citrate <=> Isocitrate (R01324, EC 4.2.1.3). Catalysed by aconitate hydratase A / 2-methylisocitrate dehydratase: acnA.
3. Isocitrate => 2-Oxoglutarate. Isocitrate + NADP+ <=> Oxalosuccinate + NADPH + H+ (R01899, EC 1.1.1.42). Catalysed by isocitrate dehydrogenase: icd (INT76_02695). Then: Oxalosuccinate <=> 2-Oxoglutarate + CO2 (R00268, EC 1.1.1.42). Catalysed by isocitrate dehydrogenase: icd. Alternatively: Isocitrate + NADP+ <=> 2-Oxoglutarate + CO2 + NADPH + H+ (R00267, EC 1.1.1.42). Catalysed by isocitrate dehydrogenase: icd.

## Reaction sequence 3
1. 3-Methyl-2-oxobutanoic acid + Acetyl-CoA => alpha-Isopropylmalate. alpha-Isopropylmalate + CoA <=> Acetyl-CoA + 3-Methyl-2-oxobutanoic acid + H2O (R01213, EC 2.3.3.13). Catalysed by 2-isopropylmalate synthase: INT76_03520.
2. alpha-Isopropylmalate => (2R,3S)-3-Isopropylmalate. alpha-Isopropylmalate <=> 2-Isopropylmaleate + H2O (R03968, EC 4.2.1.33). Catalysed by 3-isopropylmalate/(R)-2-methylmalate dehydratase large subunit: leuC (INT76_03505); 3-isopropylmalate/(R)-2-methylmalate dehydratase small subunit: leuD (INT76_03500). Then: (2R,3S)-3-Isopropylmalate <=> 2-Isopropylmaleate + H2O (R04001, EC 4.2.1.33). Catalysed by 3-isopropylmalate/(R)-2-methylmalate dehydratase large subunit: leuC; 3-isopropylmalate/(R)-2-methylmalate dehydratase small subunit: leuD.
3. (2R,3S)-3-Isopropylmalate => 4-Methyl-2-oxopentanoate. (2R,3S)-3-Isopropylmalate + NAD+ <=> (2S)-2-Isopropyl-3-oxosuccinate + NADH + H+ (R04426, EC 1.1.1.85). Catalysed by 3-isopropylmalate dehydrogenase: leuB (INT76_03515). Then: 4-Methyl-2-oxopentanoate + CO2 <=> (2S)-2-Isopropyl-3-oxosuccinate (R01652). Non-enzymatic.

## Reaction sequence 4 (genes listed for only part of it)
1. Pyruvate => (R)-2-Methylmalate. Reaction R07399. No gene is listed for this step.
2. (R)-2-Methylmalate => 2-Methylmaleate. (R)-2-Methylmalate <=> 2-Methylmaleate + H2O (R03896, EC 4.2.1.35). Catalysed by 3-isopropylmalate/(R)-2-methylmalate dehydratase large subunit: leuC; 3-isopropylmalate/(R)-2-methylmalate dehydratase small subunit: leuD.
3. 2-Methylmaleate => D-erythro-3-Methylmalate. 2-Methylmaleate + H2O <=> D-erythro-3-Methylmalate (R03898, EC 4.2.1.35). Catalysed by 3-isopropylmalate/(R)-2-methylmalate dehydratase large subunit: leuC; 3-isopropylmalate/(R)-2-methylmalate dehydratase small subunit: leuD.
4. D-erythro-3-Methylmalate => 2-Oxobutanoate. 2-Oxobutanoate + CO2 + NADH + H+ <=> D-erythro-3-Methylmalate + NAD+ (R00994, EC 1.1.1.85). Catalysed by 3-isopropylmalate dehydrogenase: leuB.

## Further reactions
L-Aspartate => 4-Phospho-L-aspartate. ATP + L-Aspartate <=> ADP + 4-Phospho-L-aspartate (R00480, EC 2.7.2.4). Catalysed by aspartate kinase: INT76_05125.
4-Phospho-L-aspartate => L-Aspartate 4-semialdehyde. L-Aspartate 4-semialdehyde + Orthophosphate + NADP+ <=> 4-Phospho-L-aspartate + NADPH + H+ (R02291, EC 1.2.1.11). Catalysed by aspartate-semialdehyde dehydrogenase: INT76_01940.
2-Oxoglutarate <=> L-Glutamate. L-Alanine + 2-Oxoglutarate <=> Pyruvate + L-Glutamate (R00258, EC 2.6.1.2). Catalysed by alanine-synthesizing transaminase: INT76_05650.
2-Oxoglutarate => Succinyl-CoA. 2-Oxoglutarate + CoA + NAD+ <=> Succinyl-CoA + CO2 + NADH + H+ (R08549, EC 1.2.1.105). Catalysed by dihydrolipoyl dehydrogenase: lpdA (INT76_04750).
2-Oxoadipate => Glutaryl-CoA. 2-Oxoadipate + CoA + NAD+ <=> Glutaryl-CoA + CO2 + NADH + H+ (R01933, EC 1.2.1.-). Catalysed by dihydrolipoyl dehydrogenase: lpdA.
Pyruvate => Acetyl-CoA. Pyruvate + CoA + NAD+ <=> Acetyl-CoA + CO2 + NADH + H+ (R00209, EC 1.2.1.104). Catalysed by pyruvate dehydrogenase E1 component subunit alpha: INT76_04765; pyruvate dehydrogenase E1 component subunit beta: INT76_04760; dihydrolipoyl dehydrogenase: lpdA; pyruvate dehydrogenase E2 component (dihydrolipoyllysine-residue acetyltransferase): INT76_04755.
(S)-2-Acetolactate => (R)-Acetoin. (S)-2-Acetolactate <=> (R)-Acetoin + CO2 (R02948, EC 4.1.1.5). Catalysed by acetolactate decarboxylase: budA (INT76_02430).
3-Methyl-2-oxobutanoic acid => 2-Methylpropanoyl-CoA. 3-Methyl-2-oxobutanoic acid + CoA + NAD+ <=> 2-Methylpropanoyl-CoA + CO2 + NADH + H+ (R01210, EC 1.2.1.25). Catalysed by dihydrolipoyl dehydrogenase: lpdA.
2-Oxobutanoate <=> (S)-2-Aminobutanoate. (S)-2-Aminobutanoate + 2-Oxoglutarate <=> 2-Oxobutanoate + L-Glutamate (R10991, EC 2.6.1.42). Catalysed by branched-chain amino acid aminotransferase: INT76_01180.
(S)-3-Methyl-2-oxopentanoic acid => (S)-2-Methylbutanoyl-CoA. (S)-3-Methyl-2-oxopentanoic acid + CoA + NAD+ <=> (S)-2-Methylbutanoyl-CoA + CO2 + NADH + H+ (R03171, EC 1.2.1.25). Catalysed by dihydrolipoyl dehydrogenase: lpdA.
alpha-Isopropylmalate => (2R,3S)-3-Isopropylmalate. (2R,3S)-3-Isopropylmalate <=> alpha-Isopropylmalate (R10170, EC 4.2.1.33). Catalysed by 3-isopropylmalate/(R)-2-methylmalate dehydratase large subunit: leuC; 3-isopropylmalate/(R)-2-methylmalate dehydratase small subunit: leuD.
(2R,3S)-3-Isopropylmalate => 4-Methyl-2-oxopentanoate. (2R,3S)-3-Isopropylmalate + NAD+ <=> 4-Methyl-2-oxopentanoate + CO2 + NADH + H+ (R10052, EC 1.1.1.85). Catalysed by 3-isopropylmalate dehydrogenase: leuB.
4-Methyl-2-oxopentanoate <=> L-Leucine. L-Leucine + 2-Oxoglutarate <=> 4-Methyl-2-oxopentanoate + L-Glutamate (R01090, EC 2.6.1.42). Catalysed by branched-chain amino acid aminotransferase: INT76_01180.
4-Methyl-2-oxopentanoate => 3-Methylbutanoyl-CoA. 4-Methyl-2-oxopentanoate + CoA + NAD+ <=> 3-Methylbutanoyl-CoA + CO2 + NADH + H+ (R01651, EC 1.2.1.25). Catalysed by dihydrolipoyl dehydrogenase: lpdA.
2-(2'-Methylthio)ethylmalic acid <=> 3-(2'-Methylthio)ethylmalic acid (R08620, EC 4.2.1.170). Catalysed by 3-isopropylmalate/(R)-2-methylmalate dehydratase large subunit: leuC.
Links 2-Oxo-5-methylthiopentanoic acid and Homomethionine. 2-Oxo-5-methylthiopentanoic acid + L-Amino acid <=> Homomethionine + 2-Oxo acid (R08622, EC 2.6.1.-). Catalysed by branched-chain amino acid aminotransferase: INT76_01180.
2-(3'-Methylthio)propylmalic acid <=> 3-(3'-Methylthio)propylmalic acid (R08624, EC 4.2.1.170). Catalysed by 3-isopropylmalate/(R)-2-methylmalate dehydratase large subunit: leuC.
Links 2-Oxo-6-methylthiohexanoic acid and Dihomomethionine. 2-Oxo-6-methylthiohexanoic acid + L-Amino acid <=> Dihomomethionine + 2-Oxo acid (R08626, EC 2.6.1.-). Catalysed by branched-chain amino acid aminotransferase: INT76_01180.
2-(4'-Methylthio)butylmalic acid <=> 3-(4'-Methylthio)butylmalic acid (R08628, EC 4.2.1.170). Catalysed by 3-isopropylmalate/(R)-2-methylmalate dehydratase large subunit: leuC.
2-(5'-Methylthio)pentylmalic acid <=> 3-(5'-Methylthio)pentylmalic acid (R08634, EC 4.2.1.170). Catalysed by 3-isopropylmalate/(R)-2-methylmalate dehydratase large subunit: leuC.
2-(6'-Methylthio)hexylmalic acid <=> 3-(6'-Methylthio)hexylmalic acid (R08641, EC 4.2.1.170). Catalysed by 3-isopropylmalate/(R)-2-methylmalate dehydratase large subunit: leuC.
2-(7'-Methylthio)heptylmalic acid <=> 3-(7'-Methylthio)heptylmalic acid (R08645, EC 4.2.1.170). Catalysed by 3-isopropylmalate/(R)-2-methylmalate dehydratase large subunit: leuC.

This pathway is 2-Oxocarboxylic acid metabolism - Streptococcus oriscaviae.
KEGG pathway sos01210
Class: Pathway map

2-Oxocarboxylic acids, also called 2-oxo acids and alpha-keto acids, are the most elementary set of metabolites that includes pyruvate (2-oxopropanoate), 2-oxobutanoate, oxaloacetate (2-oxosuccinate) and 2-oxoglutarate. This diagram illustrates the architecture of chain extension and modification reaction modules for 2-oxocarboxylic acids. The chain extension module RM001 is a tricarboxylic pathway where acetyl-CoA derived carbon is used to extend the chain length by one. The chain modification modules RM002 (including RM032) and RM033, together with a reductive amination step (RC00006 or RC00036), generate basic and branched-chain amino acids, respectively. The modification module RM030 is used in the biosynthesis of glucosinolates, a class of plant secondary metabolites, for conversion to oxime followed by addition of thio-glucose moiety. Furthermore, the chain extension from 2-oxoadipate to 2-oxosuberate is followed by coenzyme B biosynthesis in methonogenic archaea.

## Modules complete in this genome
Valine/isoleucine biosynthesis, pyruvate => valine / 2-oxobutanoate => isoleucine (M00019)
Citrate cycle, first carbon oxidation, oxaloacetate => 2-oxoglutarate (M00010)
Leucine biosynthesis, 2-oxoisovalerate => 2-oxoisocaproate (M00432)
Pyruvate oxidation, pyruvate => acetyl-CoA (M00307)

## Related pathways
Citrate cycle (TCA cycle); Arginine biosynthesis; Alanine, aspartate and glutamate metabolism; Glycine, serine and threonine metabolism; Cysteine and methionine metabolism; Valine, leucine and isoleucine biosynthesis; Lysine biosynthesis; Lysine degradation; Pyruvate metabolism; Propanoate metabolism; Methane metabolism
